Exchange/demand reaction in Streptococcus thoraltensis DSM 12221
Subsystem of AGORA 1.03 Streptococcus thoraltensis DSM 12221, a genome-scale metabolic model of Streptococcus thoraltensis DSM 12221. It holds 168 reactions and 117 genes.

- ATP + H2O -> ADP + H+ + phosphate in the cytosol. Demand for ATP, Cytosolic, no gene assigned.
- -> DNA replication in the cytosol. DNA replication, encoded by (g.29709.CDS.836 or g.29709.CDS.1861) and g.29709.CDS.1792 and g.29709.CDS.568 and g.29709.CDS.517 and g.29709.CDS.1086 and g.29709.CDS.1828 and g.29709.CDS.1889 and g.29709.CDS.484 and g.29709.CDS.1271 and g.29709.CDS.129 and g.29709.CDS.1496 and (g.29709.CDS.1136 or g.29709.CDS.2160 or g.29709.CDS.889) and g.29709.CDS.1030 and g.29709.CDS.1214 and g.29709.CDS.2074 and g.29709.CDS.939 and g.29709.CDS.1104 and unknown gene and g.29709.CDS.1005 and g.29709.CDS.210 and g.29709.CDS.2048 and g.29709.CDS.835 and g.29709.CDS.1568.
- -> Protein biosynthesis in the cytosol. Protein biosynthesis, encoded by g.29709.CDS.2015 and g.29709.CDS.503 and g.29709.CDS.1042 and g.29709.CDS.2193 and g.29709.CDS.1237 and g.29709.CDS.1052 and g.29709.CDS.1666 and g.29709.CDS.1918 and g.29709.CDS.405 and g.29709.CDS.1518 and g.29709.CDS.1791 and g.29709.CDS.1799 and g.29709.CDS.1745 and g.29709.CDS.1328 and g.29709.CDS.1838 and g.29709.CDS.2105 and g.29709.CDS.133 and g.29709.CDS.268 and g.29709.CDS.2236 and g.29709.CDS.2119 and g.29709.CDS.1662 and g.29709.CDS.1246 and g.29709.CDS.1981 and g.29709.CDS.1651 and g.29709.CDS.201 and g.29709.CDS.1485 and g.29709.CDS.1763 and g.29709.CDS.2001 and g.29709.CDS.1404 and g.29709.CDS.2133 and g.29709.CDS.394 and g.29709.CDS.2226 and g.29709.CDS.1249 and g.29709.CDS.2221 and g.29709.CDS.2024 and g.29709.CDS.20 and g.29709.CDS.1339 and g.29709.CDS.305 and g.29709.CDS.1342 and g.29709.CDS.2132 and unknown gene and g.29709.CDS.1789 and g.29709.CDS.1783 and g.29709.CDS.2066 and g.29709.CDS.2107 and g.29709.CDS.92 and g.29709.CDS.1327 and g.29709.CDS.1854 and g.29709.CDS.1800 and g.29709.CDS.2056 and g.29709.CDS.1941 and g.29709.CDS.2101 and g.29709.CDS.1975 and g.29709.CDS.1114 and g.29709.CDS.1097 and g.29709.CDS.1959 and g.29709.CDS.609 and g.29709.CDS.1846 and g.29709.CDS.2095 and g.29709.CDS.1820 and g.29709.CDS.1796 and g.29709.CDS.1706 and g.29709.CDS.1033 and g.29709.CDS.2047 and g.29709.CDS.1406 and g.29709.CDS.1163 and g.29709.CDS.1430 and g.29709.CDS.2152 and g.29709.CDS.545 and g.29709.CDS.1699 and g.29709.CDS.1911 and g.29709.CDS.1578 and g.29709.CDS.2222 and (g.29709.CDS.2249 or g.29709.CDS.1260) and g.29709.CDS.725 and g.29709.CDS.1798 and (g.29709.CDS.2253 or g.29709.CDS.1503).
- -> RNA transcription in the cytosol. RNA transcription, encoded by g.29709.CDS.2235 and g.29709.CDS.1766 and g.29709.CDS.1832 and g.29709.CDS.2089 and g.29709.CDS.1320 and g.29709.CDS.2120 and (g.29709.CDS.1101 or g.29709.CDS.1813) and g.29709.CDS.1019 and g.29709.CDS.1768 and g.29709.CDS.1933 and g.29709.CDS.1222 and g.29709.CDS.1580 and g.29709.CDS.2210.
Boundary reactions, cytosol, leaves the system: 2-(Hydroxymethyl)phenol; 5-Methylthio-D-ribose; Hydroquinone; L-homocysteine.
Boundary reactions, cytosol, both ways: 4,5-dihydroxy-2,3-pentanedione; Produced biomass; Peptidoglycan polymer (n-1 subunits).
Boundary reactions, extracellular space, both ways: meso-2,6-Diaminoheptanedioate; 2-Dehydro-3-deoxy-D-gluconate; 2-Demethylmenaquinone 8; 2-Oxobutanoate; L-dopa; 3-methyl-2-oxopentanoate; 4-hydroxybenzoate; 5-hydroxy-L-tryptophan; acetate; acetaldehyde; N-acetyl-D-glucosamine; (R)-Acetoin; Adenine; L-alanine; L-alanyl-L-aspartate; L-alanyl-L-glutamine; L-alanyl-L-glutamate; L-alanylglycine; L-alanyl-L-histidine; L-alanyl-L-leucine; L-alanyl-L-threonine; L-arabinose; Arbutin; L-argininium(1+); Arsenobetaine; L-asparagine; L-aspartate(1-); (R)-3-hydroxybutyrate; Biotin; calcium(2+); Cadmium; cellobiose; L-cysteinylglycine; Choline; Choline sulfate; N,N-diacetylchitobiose; Chloride; carbon dioxide; Co2+; L-Carnitine; cytosine; crotonobetaine; Cu2+; L-cysteine; Cytidine; 2-deoxyadenosine; Deoxycytidine; Deoxyguanosine; Diacetyl; dopaminium(1+); 2-deoxy-D-ribose; ethanol; Fe2+; Fe3+; Folate; Formate; D-Fructose; D-Galactose; galactitol; D-Glucosamine; gamma-butyrobetaine; glycolaldehyde; D-glucose; L-glutamine; L-glutamate(1-); Glycine; Glycyl-L-asparagine; Glycyl-L-aspartate; glycine betaine; Glycerol; Glycerol 3-phosphate; Gly-Cys; Glycyl-L-glutamine; Glycyl-L-glutamate; Glycylleucine; Glycyl-L-methionine; Glycylphenylalanine; Glycylproline; Glycyl-L-tyrosine; Guanine; proton; Water; Hg2+; L-histidine; histamium; L-isoleucine; indole-3-acetate; Inosine; Chicory inulin, 30 monosaccharide units (29 fru, 1 glc) on average; potassium; (R)-lactate; (S)-lactate; Lactose; L-leucine; L-lysinium(1+); (S)-malate(2-); Maltose; Maltohexaose; maltotriose; D-Mannose; mannotriose (beta-1,4); D-Methionine; L-methionine; L-methionyl-L-alanine; L-methionine-R-sulfoxide; L-Methionine Sulfoxide; magnesium; Mn2+; D-Mannitol; Menaquinone 8; Sodium; Nicotinate; Ammonium; Nitrite; Nitrate; O2; Ornithine; Lead; L-phenylalanine; Protoheme; hydrogenphosphate; (R)-Pantothenate; propionate; L-proline; Putrescine; pullulan (n=1200 repeat units, alpha-1,4 and alph-1,6 bounds); Pyridoxamine; Pyridoxal; Pyridoxine; Ubiquinone-8; D-ribose; Riboflavin; Salicin; D-glucitol; L-serine; Siroheme; sulfate; Spermidine; serotonin(1+); starch, structure 1 (1,6-{7[1,4-Glc], 4[1,4-Glc]}); starch, structure 2 (1,6-{2[1,4-Glc], [1,4-Glc]}); Stachyose; Succinate; Sucrose; Thiamin; L-threonine; Thymidine; Trehalose; L-tryptophan; tryptaminium.
Boundary reactions, extracellular space, both ways: tyraminium; L-tyrosine; uracil; Uridine; L-valine; aldehydo-D-xylose; Zinc.

Genes: g.29709.CDS.836, g.29709.CDS.1861, g.29709.CDS.1792, g.29709.CDS.568, g.29709.CDS.517, g.29709.CDS.1086, g.29709.CDS.1828, g.29709.CDS.1889, g.29709.CDS.484, g.29709.CDS.1271, g.29709.CDS.129, g.29709.CDS.1496, g.29709.CDS.1136, g.29709.CDS.2160, g.29709.CDS.889, g.29709.CDS.1030, g.29709.CDS.1214, g.29709.CDS.2074, g.29709.CDS.939, g.29709.CDS.1104, g.29709.CDS.1005, g.29709.CDS.210, g.29709.CDS.2048, g.29709.CDS.835, g.29709.CDS.1568, g.29709.CDS.2015, g.29709.CDS.503, g.29709.CDS.1042, g.29709.CDS.2193, g.29709.CDS.1237, g.29709.CDS.1052, g.29709.CDS.1666, g.29709.CDS.1918, g.29709.CDS.405, g.29709.CDS.1518, g.29709.CDS.1791, g.29709.CDS.1799, g.29709.CDS.1745, g.29709.CDS.1328, g.29709.CDS.1838, g.29709.CDS.2105, g.29709.CDS.133, g.29709.CDS.268, g.29709.CDS.2236, g.29709.CDS.2119, g.29709.CDS.1662, g.29709.CDS.1246, g.29709.CDS.1981, g.29709.CDS.1651, g.29709.CDS.201, g.29709.CDS.1485, g.29709.CDS.1763, g.29709.CDS.2001, g.29709.CDS.1404, g.29709.CDS.2133, g.29709.CDS.394, g.29709.CDS.2226, g.29709.CDS.1249, g.29709.CDS.2221, g.29709.CDS.2024, g.29709.CDS.20, g.29709.CDS.1339, g.29709.CDS.305, g.29709.CDS.1342, g.29709.CDS.2132, g.29709.CDS.1789, g.29709.CDS.1783, g.29709.CDS.2066, g.29709.CDS.2107, g.29709.CDS.92, g.29709.CDS.1327, g.29709.CDS.1854, g.29709.CDS.1800, g.29709.CDS.2056, g.29709.CDS.1941, g.29709.CDS.2101, g.29709.CDS.1975, g.29709.CDS.1114, g.29709.CDS.1097, g.29709.CDS.1959, g.29709.CDS.609, g.29709.CDS.1846, g.29709.CDS.2095, g.29709.CDS.1820, g.29709.CDS.1796, g.29709.CDS.1706, g.29709.CDS.1033, g.29709.CDS.2047, g.29709.CDS.1406, g.29709.CDS.1163, g.29709.CDS.1430, g.29709.CDS.2152, g.29709.CDS.545, g.29709.CDS.1699, g.29709.CDS.1911, g.29709.CDS.1578, g.29709.CDS.2222, g.29709.CDS.2249, g.29709.CDS.1260, g.29709.CDS.725, g.29709.CDS.1798, g.29709.CDS.2253, g.29709.CDS.1503, g.29709.CDS.2235, g.29709.CDS.1766, g.29709.CDS.1832, g.29709.CDS.2089, g.29709.CDS.1320, g.29709.CDS.2120, g.29709.CDS.1101, g.29709.CDS.1813, g.29709.CDS.1019, g.29709.CDS.1768, g.29709.CDS.1933, g.29709.CDS.1222, g.29709.CDS.1580, g.29709.CDS.2210